Glyoxylate and dicarboxylate metabolism in Enterococcus faecalis ERV31
Subsystem of AGORA2 Enterococcus faecalis ERV31, a genome-scale metabolic model of Enterococcus faecalis ERV31, version 2.01. It holds 6 reactions and 6 genes.

1. 2-Hydroxy-3-oxoadipate glyoxylate-lyase (carboxylating)
   2-Hydroxy-3-oxoadipate + CO2 <-> 2-Oxoglutarate + glyoxylate + H+  (cytosol)
   Genes: HMPREF1332_RS12635

2. 3-Ethylmalate glyoxylate-lyase (CoA-butanoylating)
   3-Ethylmalate + CoA + H+ <-> Butanoyl-CoA + glyoxylate + H2O  (cytosol)
   Genes: WP_002383427.1

3. Glyoxylate Oxidase
   glyoxylate + H2O + NAD+ -> 2 H+ + NADH + oxalate(2-)  (cytosol)
   Genes: WP_002357511.1 or WP_002383875.1

4. Phosphoglycolate Phosphatase, EC 3.1.3.18
   2-phosphonatoglycolate(3-) + H2O -> glycolate + phosphate  (cytosol)
   Genes: HMPREF1332_RS00750

5. tartronate semialdehyde reductase irreversible
   2-Hydroxy-3-oxopropanoate + H+ + NADH -> D-glycerate + NAD+  (cytosol)
   Genes: HMPREF1332_RS15210 or HMPREF1332_RS15210

6. tartronate semialdehyde reductase, NADP, EC 1.1.1.60
   2-Hydroxy-3-oxopropanoate + H+ + NADPH <-> D-glycerate + NADP+  (cytosol)
   Genes: HMPREF1332_RS15210 or HMPREF1332_RS15210

Genes: HMPREF1332_RS12635, WP_002383427.1, WP_002357511.1, WP_002383875.1, HMPREF1332_RS00750, HMPREF1332_RS15210